AGORA2 Acinetobacter baumannii NIPH 528: Tetrahydrobiopterin metabolism
Organism: Acinetobacter baumannii NIPH 528
3 reactions and 3 genes.

- 6,7-dihydrobiopterin + H+ + NADH → NAD+ + 5,6,7,8-tetrahydrobiopterin in the cytosol. 6, 7-Dihydropteridine Reductase (EC 1.5.1.34), encoded by F916_RS15270 or F916_RS18110.
- GTP + H2O → 7,8-dihydroneopterin 3-triphosphate(4-) + Formate + H+ in the cytosol. GTP Cyclohydrolase I (EC 3.5.4.16), encoded by 1217636.3.2502_1.peg.
- 6,7-dihydrobiopterin + H+ + NADPH → NADP+ + 5,6,7,8-tetrahydrobiopterin in the cytosol. NADPH:6, 7-Dihydropteridine Oxidoreductase Ec:1.5.1.34, encoded by F916_RS18110 or F916_RS15270.

Genes: F916_RS15270, F916_RS18110, 1217636.3.2502_1.peg